Glyoxylate and dicarboxylate metabolism in Klebsiella pneumoniae UHKPC48
Subsystem of AGORA2 Klebsiella pneumoniae UHKPC48, a genome-scale metabolic model of Klebsiella pneumoniae UHKPC48, version 2.01. It holds 19 reactions and 48 genes.
Reactions are grouped by the subsystem they have in other AGORA2 strains.

1. 2-Hydroxy-3-oxoadipate glyoxylate-lyase (carboxylating)
   2-Hydroxy-3-oxoadipate + CO2 <-> 2-Oxoglutarate + glyoxylate + H+  (cytoplasm)
   Genes: HK51_RS06230

2. Glyoxylate Oxidase
   glyoxylate + H2O + NAD+ -> 2 H+ + NADH + oxalate(2-)  (cytoplasm)
   Genes: HK51_RS0127390 or WP_002915818.1 or HK51_RS06515 or WP_002901243.1 or HK51_RS18205 or WP_004151568.1 or WP_004150814.1 or WP_004152003.1 or WP_004151810.1 or WP_004151779.1 or WP_004151035.1

3. Glyoxylate synthase, reversible, EC 2.3.3.9
   CoA + H+ + L-malate <-> Acetyl-CoA + glyoxylate + H2O  (cytoplasm)
   Genes: 1284801.3.2224_44.peg

4. Glycolate dehydrogenase (NAD), EC 1.1.1.26
   glyoxylate + H+ + NADH -> glycolate + NAD+  (cytoplasm)
   Genes: WP_002901726.1 and unknown gene

5. Glycolate Dehydrogenase (NADP), EC 1.1.1.79
   glyoxylate + H+ + NADPH -> glycolate + NADP+  (cytoplasm)
   Genes: unknown gene and WP_002901726.1

6. N,N-Dimethylformamide amidohydrolase
   DMF|N,N-Dimethylmethanamide|N,N-Dimethylformamide + H2O <-> Dimethylamine + Formate  (cytoplasm)
   Genes: HK51_RS0128430

7. Formate Dehydrogenase, EC 1.2.1.2
   Formate + NAD+ -> CO2 + NADH  (cytoplasm)
   Genes: HK51_RS25200 or HK51_RS25210 or HK51_RS25215 or HK51_RS25205 or HK51_RS20770 or HK51_RS23980 or HK51_RS23985 or HK51_RS23970 or HK51_RS23975 or HK51_RS23990

8. formamidase, EC 3.5.1.49
   Formamide + H2O -> Formate + Ammonium  (cytoplasm)

9. Glycolaldehyde Dehydrogenase, EC 1.2.1.21
   glycolaldehyde + H2O + NAD+ -> glycolate + 2 H+ + NADH  (cytoplasm)
   Genes: HK51_RS15515

10. Glycoaldehyde:CO2 ligase, EC 4.1.1.40
   CO2 + glycolaldehyde -> H+ + 3-hydroxypyruvate  (cytoplasm)
   Genes: WP_002882947.1 or HK51_RS24210 or HK51_RS06760 or HK51_RS18795 or HK51_RS25040 or WP_002916291.1 or WP_004143067.1

11. hydroxypyruvate isomerase, EC 5.3.1.22
   3-hydroxypyruvate <-> 2-Hydroxy-3-oxopropanoate  (cytoplasm)
   Genes: HK51_RS04360

12. tartronate semialdehyde reductase irreversible
   2-Hydroxy-3-oxopropanoate + H+ + NADH -> D-glycerate + NAD+  (cytoplasm)
   Genes: WP_002917952.1 or HK51_RS21570 or WP_002917952.1 or HK51_RS21570

13. Glycerate Kinase, EC 2.7.1.165, 2.7.1.31
   ATP + D-glycerate -> D-Glycerate 2-phosphate + ADP + H+  (cytoplasm)
   Genes: HK51_RS09235 or HK51_RS11415 or WP_002907739.1

14. (R,R)-tartrate carboxy-lyase (D-glycerate-forming), EC 4.1.1.73
   H+ + L-tartrate <-> CO2 + D-glycerate  (cytoplasm)
   Genes: (HK51_RS03075 or HK51_RS08710) and (HK51_RS03075 or HK51_RS08710)

15. tartronate semialdehyde reductase, NADP, EC 1.1.1.60
   2-Hydroxy-3-oxopropanoate + H+ + NADPH <-> D-glycerate + NADP+  (cytoplasm)
   Genes: WP_002917952.1 or HK51_RS21570 or HK51_RS21570 or WP_002917952.1

16. lacaldehyde reductase (S-propane-1,2-diol forming), EC 1.1.1.77
   H+ + (S)-lactaldehyde + NADH <-> (S)-propane-1,2-diol + NAD+  (cytoplasm)
   Genes: HK51_RS07460 or WP_004151075.1 or WP_002882871.1 or WP_004151075.1 or WP_002882871.1 or HK51_RS07460

17. Phosphoglycolate Phosphatase, EC 3.1.3.18
   2-phosphonatoglycolate(3-) + H2O -> glycolate + phosphate  (cytoplasm)
   Genes: HK51_RS21715 or WP_002920257.1

18. tartrate dehydrogenase, EC 1.1.1.93
   NAD+ + L-tartrate <-> H+ + NADH + Oxaloglycolate  (cytoplasm)
   Genes: ((HK51_RS08710 or HK51_RS03075) and (HK51_RS08710 or HK51_RS03075)) or WP_002898577.1 or WP_002901724.1 or HK51_RS08710 or HK51_RS03075

19. meso-Tartaric acid:NAD+ oxidoreductase, EC 1.1.1.93
   NAD+ + meso-Tartrate <-> H+ + NADH + Oxaloglycolate  (cytoplasm)
   Genes: ((HK51_RS08710 or HK51_RS03075) and (HK51_RS03075 or HK51_RS08710)) or HK51_RS03075 or HK51_RS08710 or WP_002901724.1 or WP_002898577.1

Genes: HK51_RS06230, HK51_RS0128430, HK51_RS25200, HK51_RS25210, HK51_RS25215, HK51_RS25205, HK51_RS20770, HK51_RS23980, HK51_RS23985, HK51_RS23970, HK51_RS23975, HK51_RS23990, HK51_RS15515, WP_002882947.1, HK51_RS24210, HK51_RS06760, HK51_RS18795, HK51_RS25040, WP_002916291.1, WP_004143067.1, HK51_RS0127390, WP_002915818.1, HK51_RS06515, WP_002901243.1, HK51_RS18205, WP_004151568.1, WP_004150814.1, WP_004152003.1, WP_004151810.1, WP_004151779.1, WP_004151035.1, 1284801.3.2224_44.peg, HK51_RS09235, HK51_RS11415, WP_002907739.1, WP_002901726.1, HK51_RS04360, HK51_RS07460, WP_004151075.1, WP_002882871.1, HK51_RS21715, WP_002920257.1, HK51_RS03075, HK51_RS08710, WP_002898577.1, WP_002901724.1, WP_002917952.1, HK51_RS21570